# Biosynthesis of amino acids - Mycolicibacterium phlei
KEGG pathway mphl01230
Organism: Mycolicibacterium phlei (Prokaryotes > Bacteria > Actinomycetota > Mycolicibacterium)
Derived from the reference map by orthology, which does not show that the pathway is active here.
Only part of this genome's gene assignments is listed here.
Class: Pathway map

Valine/isoleucine biosynthesis, pyruvate => valine / 2-oxobutanoate => isoleucine (module M00019, complete in this genome)
(1) Pyruvate => (S)-2-Acetolactate. (S)-2-Acetolactate + CO2 <=> 2 Pyruvate (R00226, EC 2.2.1.6). Catalysed by acetolactate synthase I/II/III large subunit: xsc (MPHLCCUG_00851), ilvB1 (MPHLCCUG_02036); acetolactate synthase I/III small subunit: ilvH (MPHLCCUG_02037).
(2) (S)-2-Acetolactate <=> 3-Hydroxy-3-methyl-2-oxobutanoic acid (R05071, EC 1.1.1.86). Catalysed by ketol-acid reductoisomerase: ilvC (MPHLCCUG_02038).
(3) 3-Hydroxy-3-methyl-2-oxobutanoic acid => (R)-2,3-Dihydroxy-3-methylbutanoate. (R)-2,3-Dihydroxy-3-methylbutanoate + NADP+ <=> 3-Hydroxy-3-methyl-2-oxobutanoic acid + NADPH + H+ (R04440, EC 1.1.1.86). Catalysed by ketol-acid reductoisomerase: ilvC.
Alternative to steps 2-3: (S)-2-Acetolactate => (R)-2,3-Dihydroxy-3-methylbutanoate. (R)-2,3-Dihydroxy-3-methylbutanoate + NADP+ <=> (S)-2-Acetolactate + NADPH + H+ (R04439, EC 1.1.1.86). Catalysed by ketol-acid reductoisomerase: ilvC.
(4) (R)-2,3-Dihydroxy-3-methylbutanoate => 3-Methyl-2-oxobutanoic acid. (R)-2,3-Dihydroxy-3-methylbutanoate <=> 3-Methyl-2-oxobutanoic acid + H2O (R04441, EC 4.2.1.9). Catalysed by dihydroxy-acid dehydratase: ilvD_1 (MPHLCCUG_03267), ilvD_2 (MPHLCCUG_03840), ilvD_3 (MPHLCCUG_04925).
(5) 3-Methyl-2-oxobutanoic acid <=> L-Valine. L-Valine + 2-Oxoglutarate <=> 3-Methyl-2-oxobutanoic acid + L-Glutamate (R01214, EC 2.6.1.42). Catalysed by branched-chain amino acid aminotransferase: ilvE (MPHLCCUG_03341).
(6) New starting compound: 2-Oxobutanoate => (S)-2-Aceto-2-hydroxybutanoate. Pyruvate + 2-Oxobutanoate <=> (S)-2-Aceto-2-hydroxybutanoate + CO2 (R08648, EC 2.2.1.6). Catalysed by acetolactate synthase I/II/III large subunit: xsc, ilvB1; acetolactate synthase I/III small subunit: ilvH.
(7) (S)-2-Aceto-2-hydroxybutanoate <=> (R)-3-Hydroxy-3-methyl-2-oxopentanoate (R05069, EC 1.1.1.86). Catalysed by ketol-acid reductoisomerase: ilvC.
(8) (R)-3-Hydroxy-3-methyl-2-oxopentanoate => (R)-2,3-Dihydroxy-3-methylpentanoate. (R)-2,3-Dihydroxy-3-methylpentanoate + NADP+ <=> (R)-3-Hydroxy-3-methyl-2-oxopentanoate + NADPH + H+ (R05068, EC 1.1.1.86). Catalysed by ketol-acid reductoisomerase: ilvC.
(9) (R)-2,3-Dihydroxy-3-methylpentanoate => (S)-3-Methyl-2-oxopentanoic acid. (R)-2,3-Dihydroxy-3-methylpentanoate <=> (S)-3-Methyl-2-oxopentanoic acid + H2O (R05070, EC 4.2.1.9). Catalysed by dihydroxy-acid dehydratase: ilvD_1, ilvD_2, ilvD_3.
(10) (S)-3-Methyl-2-oxopentanoic acid <=> L-Isoleucine. L-Isoleucine + 2-Oxoglutarate <=> (S)-3-Methyl-2-oxopentanoic acid + L-Glutamate (R02199, EC 2.6.1.42). Catalysed by branched-chain amino acid aminotransferase: ilvE.

Histidine biosynthesis, PRPP => histidine (module M00026, complete in this genome)
(1) 5-Phospho-alpha-D-ribose 1-diphosphate => 1-(5-Phospho-D-ribosyl)-ATP. 1-(5-Phospho-D-ribosyl)-ATP + Diphosphate <=> ATP + 5-Phospho-alpha-D-ribose 1-diphosphate (R01071, EC 2.4.2.17). Catalysed by ATP phosphoribosyltransferase: hisG (MPHLCCUG_03238).
(2) 1-(5-Phospho-D-ribosyl)-ATP => Phosphoribosyl-AMP. 1-(5-Phospho-D-ribosyl)-ATP + H2O <=> Phosphoribosyl-AMP + Diphosphate (R04035, EC 3.6.1.31). Catalysed by phosphoribosyl-ATP pyrophosphohydrolase: hisE (MPHLCCUG_03239).
(3) Phosphoribosyl-AMP => 5-(5-Phospho-D-ribosylaminoformimino)-1-(5-phosphoribosyl)-imidazole-4-carboxamide. Phosphoribosyl-AMP + H2O <=> 5-(5-Phospho-D-ribosylaminoformimino)-1-(5-phosphoribosyl)-imidazole-4-carboxamide (R04037, EC 3.5.4.19). Catalysed by phosphoribosyl-AMP cyclohydrolase: hisI (MPHLCCUG_02804).
(4) 5-(5-Phospho-D-ribosylaminoformimino)-1-(5-phosphoribosyl)-imidazole-4-carboxamide <=> N-(5'-Phospho-D-1'-ribulosylformimino)-5-amino-1-(5''-phospho-D-ribosyl)-4-imidazolecarboxamide (R04640, EC 5.3.1.16). Catalysed by phosphoribosyl isomerase A: priA_1 (MPHLCCUG_02807).
(5) N-(5'-Phospho-D-1'-ribulosylformimino)-5-amino-1-(5''-phospho-D-ribosyl)-4-imidazolecarboxamide => D-erythro-1-(Imidazol-4-yl)glycerol 3-phosphate. N-(5'-Phospho-D-1'-ribulosylformimino)-5-amino-1-(5''-phospho-D-ribosyl)-4-imidazolecarboxamide + L-Glutamine <=> D-erythro-1-(Imidazol-4-yl)glycerol 3-phosphate + 1-(5'-Phosphoribosyl)-5-amino-4-imidazolecarboxamide + L-Glutamate (R04558, EC 4.3.2.10). Catalysed by imidazole glycerol-phosphate synthase subunit HisF: hisF (MPHLCCUG_02805); imidazole glycerol-phosphate synthase subunit HisH: hisH (MPHLCCUG_02808).
(6) D-erythro-1-(Imidazol-4-yl)glycerol 3-phosphate => 3-(Imidazol-4-yl)-2-oxopropyl phosphate. D-erythro-1-(Imidazol-4-yl)glycerol 3-phosphate <=> 3-(Imidazol-4-yl)-2-oxopropyl phosphate + H2O (R03457, EC 4.2.1.19). Catalysed by imidazoleglycerol-phosphate dehydratase: hisB (MPHLCCUG_02809).
(7) 3-(Imidazol-4-yl)-2-oxopropyl phosphate => L-Histidinol phosphate. L-Histidinol phosphate + 2-Oxoglutarate <=> 3-(Imidazol-4-yl)-2-oxopropyl phosphate + L-Glutamate (R03243, EC 2.6.1.9). Catalysed by histidinol-phosphate aminotransferase: pat (MPHLCCUG_00242), cobD (MPHLCCUG_03374).
(8) L-Histidinol phosphate => L-Histidinol. L-Histidinol phosphate + H2O <=> L-Histidinol + Orthophosphate (R03013, EC 3.1.3.15). Catalysed by histidinol-phosphatase (PHP family): hisK (MPHLCCUG_03833); histidinol-phosphatase: hisN (MPHLCCUG_01770).
(9) L-Histidinol => L-Histidinal. L-Histidinol + NAD+ <=> L-Histidinal + NADH + H+ (R03012, EC 1.1.1.23). Catalysed by histidinol dehydrogenase: hisD (MPHLCCUG_02811).
(10) L-Histidinal => L-Histidine. L-Histidinal + H2O + NAD+ <=> L-Histidine + NADH + H+ (R01163, EC 1.1.1.23). Catalysed by histidinol dehydrogenase: hisD.

Lysine biosynthesis, succinyl-DAP pathway, aspartate => lysine (module M00016, complete in this genome)
(1) L-Aspartate => 4-Phospho-L-aspartate. ATP + L-Aspartate <=> ADP + 4-Phospho-L-aspartate (R00480, EC 2.7.2.4). Catalysed by aspartate kinase: ask (MPHLCCUG_00338).
(2) 4-Phospho-L-aspartate => L-Aspartate 4-semialdehyde. L-Aspartate 4-semialdehyde + Orthophosphate + NADP+ <=> 4-Phospho-L-aspartate + NADPH + H+ (R02291, EC 1.2.1.11). Catalysed by aspartate-semialdehyde dehydrogenase: asd (MPHLCCUG_00339).
(3) L-Aspartate 4-semialdehyde => (2S,4S)-4-Hydroxy-2,3,4,5-tetrahydrodipicolinate. L-Aspartate 4-semialdehyde + Pyruvate <=> (2S,4S)-4-Hydroxy-2,3,4,5-tetrahydrodipicolinate + H2O (R10147, EC 4.3.3.7). Catalysed by 4-hydroxy-tetrahydrodipicolinate synthase: dapA_1 (MPHLCCUG_01904), dapA_2 (MPHLCCUG_03162).
(4) (2S,4S)-4-Hydroxy-2,3,4,5-tetrahydrodipicolinate => 2,3,4,5-Tetrahydrodipicolinate. Reaction R04198 or R04199.
(5) 2,3,4,5-Tetrahydrodipicolinate => N-Succinyl-2-L-amino-6-oxoheptanedioate. Succinyl-CoA + 2,3,4,5-Tetrahydrodipicolinate + H2O <=> CoA + N-Succinyl-2-L-amino-6-oxoheptanedioate (R04365, EC 2.3.1.117). Catalysed by 2,3,4,5-tetrahydropyridine-2,6-dicarboxylate N-succinyltransferase: dapD (MPHLCCUG_04058).
(6) N-Succinyl-2-L-amino-6-oxoheptanedioate => N-Succinyl-LL-2,6-diaminoheptanedioate. N-Succinyl-LL-2,6-diaminoheptanedioate + 2-Oxoglutarate <=> N-Succinyl-2-L-amino-6-oxoheptanedioate + L-Glutamate (R04475, EC 2.6.1.17). Catalysed by acetylornithine/N-succinyldiaminopimelate aminotransferase: argD (MPHLCCUG_02243); N-succinyldiaminopimelate aminotransferase: dapC (MPHLCCUG_00762).
(7) N-Succinyl-LL-2,6-diaminoheptanedioate => LL-2,6-Diaminoheptanedioate. N-Succinyl-LL-2,6-diaminoheptanedioate + H2O <=> Succinate + LL-2,6-Diaminoheptanedioate (R02734, EC 3.5.1.18). Catalysed by succinyl-diaminopimelate desuccinylase: dapE_3 (MPHLCCUG_04057).
(8) LL-2,6-Diaminoheptanedioate <=> meso-2,6-Diaminoheptanedioate (R02735, EC 5.1.1.7). Catalysed by diaminopimelate epimerase: dapF (MPHLCCUG_03132).
(9) meso-2,6-Diaminoheptanedioate => L-Lysine. meso-2,6-Diaminoheptanedioate <=> L-Lysine + CO2 (R00451, EC 4.1.1.20). Catalysed by diaminopimelate decarboxylase: lysA (MPHLCCUG_03934).

Shikimate pathway, phosphoenolpyruvate + erythrose-4P => chorismate (module M00022, complete in this genome)
(1) Phosphoenolpyruvate + D-Erythrose 4-phosphate => 2-Dehydro-3-deoxy-D-arabino-heptonate 7-phosphate. Phosphoenolpyruvate + D-Erythrose 4-phosphate + H2O <=> 2-Dehydro-3-deoxy-D-arabino-heptonate 7-phosphate + Orthophosphate (R01826, EC 2.5.1.54). Catalysed by 3-deoxy-7-phosphoheptulonate synthase: aroG_1 (MPHLCCUG_01443), aroG_2 (MPHLCCUG_03308).
(2) 2-Dehydro-3-deoxy-D-arabino-heptonate 7-phosphate => 3-Dehydroquinate. 2-Dehydro-3-deoxy-D-arabino-heptonate 7-phosphate <=> 3-Dehydroquinate + Orthophosphate (R03083, EC 4.2.3.4). Catalysed by 3-dehydroquinate synthase: aroB (MPHLCCUG_02960).
(3) 3-Dehydroquinate => 3-Dehydroshikimate. 3-Dehydroquinate <=> 3-Dehydroshikimate + H2O (R03084, EC 4.2.1.10). Catalysed by 3-dehydroquinate dehydratase II: aroQ (MPHLCCUG_02959).
(4) 3-Dehydroshikimate => Shikimate. Reaction R02413.
(5) Shikimate => Shikimate 3-phosphate. ATP + Shikimate <=> ADP + Shikimate 3-phosphate (R02412, EC 2.7.1.71). Catalysed by shikimate kinase: aroK (MPHLCCUG_02961).
(6) Shikimate 3-phosphate => 5-O-(1-Carboxyvinyl)-3-phosphoshikimate. Phosphoenolpyruvate + Shikimate 3-phosphate <=> Orthophosphate + 5-O-(1-Carboxyvinyl)-3-phosphoshikimate (R03460, EC 2.5.1.19). Catalysed by 3-phosphoshikimate 1-carboxyvinyltransferase: aroA (MPHLCCUG_01667).
(7) 5-O-(1-Carboxyvinyl)-3-phosphoshikimate => Chorismate. 5-O-(1-Carboxyvinyl)-3-phosphoshikimate <=> Chorismate + Orthophosphate (R01714, EC 4.2.3.5). Catalysed by chorismate synthase: aroC (MPHLCCUG_02962).

Glycolysis, core module involving three-carbon compounds (module M00002, complete in this genome)
(1) Glycerone phosphate <=> D-Glyceraldehyde 3-phosphate. D-Glyceraldehyde 3-phosphate <=> Glycerone phosphate (R01015, EC 5.3.1.1). Catalysed by triosephosphate isomerase (TIM): tpiA_1 (MPHLCCUG_02905).
(2) D-Glyceraldehyde 3-phosphate <=> 3-Phospho-D-glyceroyl phosphate. D-Glyceraldehyde 3-phosphate + Orthophosphate + NAD+ <=> 3-Phospho-D-glyceroyl phosphate + NADH + H+ (R01061, EC 1.2.1.12). Catalysed by glyceraldehyde 3-phosphate dehydrogenase (phosphorylating): gapA (MPHLCCUG_02907).
(3) 3-Phospho-D-glyceroyl phosphate <=> 3-Phospho-D-glycerate. ATP + 3-Phospho-D-glycerate <=> ADP + 3-Phospho-D-glyceroyl phosphate (R01512, EC 2.7.2.3). Catalysed by phosphoglycerate kinase: pgk (MPHLCCUG_02906).
(4) 3-Phospho-D-glycerate <=> 2-Phospho-D-glycerate. 2-Phospho-D-glycerate <=> 3-Phospho-D-glycerate (R01518, EC 5.4.2.11). Catalysed by 2,3-bisphosphoglycerate-dependent phosphoglycerate mutase: gpmA (MPHLCCUG_04510).
(5) 2-Phospho-D-glycerate <=> Phosphoenolpyruvate. 2-Phospho-D-glycerate <=> Phosphoenolpyruvate + H2O (R00658, EC 4.2.1.11). Catalysed by enolase 1/2/3: eno (MPHLCCUG_04356).
(6) Phosphoenolpyruvate => Pyruvate. ATP + Pyruvate <=> ADP + Phosphoenolpyruvate (R00200, EC 2.7.1.40). Catalysed by pyruvate kinase: pyk (MPHLCCUG_02790).

Threonine biosynthesis, aspartate => homoserine => threonine (module M00018, complete in this genome)
(1) L-Aspartate => 4-Phospho-L-aspartate. Reaction R00480 (ask), as in step 1 of module M00016.
(2) 4-Phospho-L-aspartate => L-Aspartate 4-semialdehyde. Reaction R02291 (asd), as in step 2 of module M00016.
(3) L-Aspartate 4-semialdehyde => L-Homoserine. L-Homoserine + NAD+ <=> L-Aspartate 4-semialdehyde + NADH + H+ (R01773, EC 1.1.1.3). Catalysed by homoserine dehydrogenase: hom (MPHLCCUG_03933). Alternatively: L-Homoserine + NADP+ <=> L-Aspartate 4-semialdehyde + NADPH + H+ (R01775, EC 1.1.1.3). Catalysed by homoserine dehydrogenase: hom.
(4) L-Homoserine => O-Phospho-L-homoserine. ATP + L-Homoserine <=> ADP + O-Phospho-L-homoserine (R01771, EC 2.7.1.39). Catalysed by homoserine kinase: thrB_2 (MPHLCCUG_03931).
(5) O-Phospho-L-homoserine => L-Threonine. O-Phospho-L-homoserine + H2O <=> L-Threonine + Orthophosphate (R01466, EC 4.2.3.1). Catalysed by threonine synthase: thrC (MPHLCCUG_03932).

Ornithine biosynthesis, glutamate => ornithine (module M00028, complete in this genome)
(1) L-Glutamate => N-Acetyl-L-glutamate. Acetyl-CoA + L-Glutamate <=> CoA + N-Acetyl-L-glutamate (R00259, EC 2.3.1.1). Catalysed by amino-acid N-acetyltransferase: argA (MPHLCCUG_03156); glutamate N-acetyltransferase / amino-acid N-acetyltransferase: argJ (MPHLCCUG_02241).
(2) N-Acetyl-L-glutamate => N-Acetyl-L-glutamate 5-phosphate. ATP + N-Acetyl-L-glutamate <=> ADP + N-Acetyl-L-glutamate 5-phosphate (R02649, EC 2.7.2.8). Catalysed by acetylglutamate kinase: argB (MPHLCCUG_02242).
(3) N-Acetyl-L-glutamate 5-phosphate => N-Acetyl-L-glutamate 5-semialdehyde. N-Acetyl-L-glutamate 5-semialdehyde + Orthophosphate + NADP+ <=> N-Acetyl-L-glutamate 5-phosphate + NADPH + H+ (R03443, EC 1.2.1.38). Catalysed by N-acetyl-gamma-glutamyl-phosphate reductase: argC (MPHLCCUG_02240).
(4) N-Acetyl-L-glutamate 5-semialdehyde => N-Acetylornithine. N-Acetylornithine + 2-Oxoglutarate <=> N-Acetyl-L-glutamate 5-semialdehyde + L-Glutamate (R02283, EC 2.6.1.11). Catalysed by acetylornithine/N-succinyldiaminopimelate aminotransferase: argD.
(5) N-Acetylornithine => L-Ornithine. N-Acetylornithine + L-Glutamate <=> L-Ornithine + N-Acetyl-L-glutamate (R02282, EC 2.3.1.35). Catalysed by glutamate N-acetyltransferase / amino-acid N-acetyltransferase: argJ.

Pentose phosphate pathway, non-oxidative phase, fructose-6P => ribose-5P (module M00007, complete in this genome)
(1) D-Fructose 6-phosphate + D-Glyceraldehyde 3-phosphate <=> D-Erythrose 4-phosphate + D-Xylulose 5-phosphate (R01067, EC 2.2.1.1). Catalysed by transketolase: tkt (MPHLCCUG_02896).
(2) D-Erythrose 4-phosphate + D-Fructose 6-phosphate <=> Sedoheptulose 7-phosphate + D-Glyceraldehyde 3-phosphate. Sedoheptulose 7-phosphate + D-Glyceraldehyde 3-phosphate <=> D-Erythrose 4-phosphate + D-Fructose 6-phosphate (R08575, EC 2.2.1.2). Catalysed by transaldolase: tal (MPHLCCUG_02897).
(3) Sedoheptulose 7-phosphate + D-Glyceraldehyde 3-phosphate <=> D-Ribose 5-phosphate + D-Xylulose 5-phosphate (R01641, EC 2.2.1.1). Catalysed by transketolase: tkt.
(4) D-Xylulose 5-phosphate <=> D-Ribulose 5-phosphate. D-Ribulose 5-phosphate <=> D-Xylulose 5-phosphate (R01529, EC 5.1.3.1). Catalysed by ribulose-phosphate 3-epimerase: rpe (MPHLCCUG_02924).
(5) D-Ribulose 5-phosphate <=> D-Ribose 5-phosphate. D-Ribose 5-phosphate <=> D-Ribulose 5-phosphate (R01056, EC 5.3.1.6). Catalysed by ribose 5-phosphate isomerase B: rpiB_1 (MPHLCCUG_02596), ywlF (MPHLCCUG_03581), rpiB_2 (MPHLCCUG_03626).

Serine biosynthesis, glycerate-3P => serine (module M00020, complete in this genome)
(1) 3-Phospho-D-glycerate <=> 3-Phosphonooxypyruvate. 3-Phospho-D-glycerate + NAD+ <=> 3-Phosphonooxypyruvate + NADH + H+ (R01513, EC 1.1.1.95). Catalysed by D-3-phosphoglycerate dehydrogenase / 2-oxoglutarate reductase: serA_1 (MPHLCCUG_02051).
(2) 3-Phosphonooxypyruvate <=> O-Phospho-L-serine. O-Phospho-L-serine + 2-Oxoglutarate <=> 3-Phosphonooxypyruvate + L-Glutamate (R04173, EC 2.6.1.52). Catalysed by phosphoserine aminotransferase: serC (MPHLCCUG_00800).
(3) O-Phospho-L-serine => L-Serine. O-Phospho-L-serine + H2O <=> L-Serine + Orthophosphate (R00582, EC 3.1.3.3). Catalysed by phosphoserine phosphatase: serB_1 (MPHLCCUG_01983).

Citrate cycle, first carbon oxidation, oxaloacetate => 2-oxoglutarate (module M00010, complete in this genome)
(1) Oxaloacetate + Acetyl-CoA => Citrate. Citrate + CoA <=> Acetyl-CoA + H2O + Oxaloacetate (R00351, EC 2.3.3.1, 2.3.3.5). Catalysed by citrate synthase: citA (MPHLCCUG_00807), gltA2 (MPHLCCUG_00811); 2-methylcitrate synthase: prpC2 (MPHLCCUG_00550).
(2) Citrate => Isocitrate. Citrate <=> cis-Aconitate + H2O (R01325, EC 4.2.1.3). Catalysed by aconitate hydratase A / 2-methylisocitrate dehydratase: acnA (MPHLCCUG_02871). Then: Isocitrate <=> cis-Aconitate + H2O (R01900, EC 4.2.1.3). Catalysed by aconitate hydratase A / 2-methylisocitrate dehydratase: acnA. Alternatively: Citrate <=> Isocitrate (R01324, EC 4.2.1.3). Catalysed by aconitate hydratase A / 2-methylisocitrate dehydratase: acnA.
(3) Isocitrate => 2-Oxoglutarate. Isocitrate + NADP+ <=> Oxalosuccinate + NADPH + H+ (R01899, EC 1.1.1.42). Catalysed by isocitrate dehydrogenase: icd (MPHLCCUG_01491). Then: Oxalosuccinate <=> 2-Oxoglutarate + CO2 (R00268, EC 1.1.1.42). Catalysed by isocitrate dehydrogenase: icd. Alternatively: Isocitrate + NADP+ <=> 2-Oxoglutarate + CO2 + NADPH + H+ (R00267, EC 1.1.1.42). Catalysed by isocitrate dehydrogenase: icd.

Proline biosynthesis, glutamate => proline (module M00015, complete in this genome)
(1) L-Glutamate => L-Glutamyl 5-phosphate. ATP + L-Glutamate <=> ADP + L-Glutamyl 5-phosphate (R00239, EC 2.7.2.11). Catalysed by glutamate 5-kinase: proB (MPHLCCUG_03591).
(2) L-Glutamyl 5-phosphate => L-Glutamate 5-semialdehyde. L-Glutamate 5-semialdehyde + Orthophosphate + NADP+ <=> L-Glutamyl 5-phosphate + NADPH + H+ (R03313, EC 1.2.1.41). Catalysed by glutamate-5-semialdehyde dehydrogenase: proA (MPHLCCUG_03575).
(3) L-Glutamate 5-semialdehyde => (S)-1-Pyrroline-5-carboxylate. L-Glutamate 5-semialdehyde <=> (S)-1-Pyrroline-5-carboxylate + H2O (R03314). Non-enzymatic.
(4) (S)-1-Pyrroline-5-carboxylate => L-Proline. L-Proline + NADP+ <=> (S)-1-Pyrroline-5-carboxylate + NADPH + H+ (R01251, EC 1.5.1.2). Catalysed by pyrroline-5-carboxylate reductase: proC (MPHLCCUG_04502).

Arginine biosynthesis, ornithine => arginine (module M00844, complete in this genome)
(1) Carbamoyl phosphate + L-Ornithine => L-Citrulline. Carbamoyl phosphate + L-Ornithine <=> Orthophosphate + L-Citrulline (R01398, EC 2.1.3.3). Catalysed by ornithine carbamoyltransferase: argF (MPHLCCUG_02244).
(2) L-Citrulline + L-Aspartate => N-(L-Arginino)succinate. ATP + L-Citrulline + L-Aspartate <=> AMP + Diphosphate + N-(L-Arginino)succinate (R01954, EC 6.3.4.5). Catalysed by argininosuccinate synthase: argG (MPHLCCUG_02246).
(3) N-(L-Arginino)succinate => L-Arginine + Fumarate. N-(L-Arginino)succinate <=> Fumarate + L-Arginine (R01086, EC 4.3.2.1). Catalysed by argininosuccinate lyase: argH (MPHLCCUG_02247).

Cysteine biosynthesis, homocysteine + serine => cysteine (module M00338, complete in this genome)
(1) L-Serine + L-Homocysteine => L-Cystathionine. L-Serine + L-Homocysteine <=> L-Cystathionine + H2O (R01290, EC 4.2.1.22). Catalysed by cystathionine beta-synthase: cbs (MPHLCCUG_04264).
(2) L-Cystathionine => L-Cysteine. L-Cystathionine + H2O <=> L-Cysteine + Ammonia + 2-Oxobutanoate (R01001, EC 4.4.1.1). Catalysed by cystathionine gamma-lyase: mccB (MPHLCCUG_02066).

Methionine biosynthesis, aspartate => homoserine => methionine (module M00017, partly present)
(1) L-Aspartate => 4-Phospho-L-aspartate. Reaction R00480 (ask), as in step 1 of module M00016.
(2) 4-Phospho-L-aspartate => L-Aspartate 4-semialdehyde. Reaction R02291 (asd), as in step 2 of module M00016.
(3) L-Aspartate 4-semialdehyde => L-Homoserine. Reaction R01773 (hom), as in step 3 of module M00018. Alternatively: Reaction R01775 (hom), as in step 3 of module M00018.
(4) L-Homoserine => O-Succinyl-L-homoserine. Succinyl-CoA + L-Homoserine <=> CoA + O-Succinyl-L-homoserine (R01777, EC 2.3.1.46). Catalysed by homoserine O-acetyltransferase/O-succinyltransferase: metX_1 (MPHLCCUG_01102), metX_2 (MPHLCCUG_01489).
(5) O-Succinyl-L-homoserine => L-Cystathionine. O-Succinyl-L-homoserine + L-Cysteine <=> L-Cystathionine + Succinate (R03260, EC 2.5.1.48). Catalysed by cystathionine gamma-synthase: metB (MPHLCCUG_04261).
(6) From the product of step 3: L-Homoserine => O-Phospho-L-homoserine. Reaction R01771 (thrB_2), as in step 4 of module M00018.
(7) O-Phospho-L-homoserine => L-Cystathionine. Reaction R13363.
(8) L-Cystathionine => L-Homocysteine. Reaction R01286.
(9) L-Homocysteine => L-Methionine. 5-Methyltetrahydrofolate + L-Homocysteine <=> Tetrahydrofolate + L-Methionine (R00946, EC 2.1.1.13). Catalysed by 5-methyltetrahydrofolate--homocysteine methyltransferase: metH (MPHLCCUG_03249). Alternatively: 5-Methyltetrahydropteroyltri-L-glutamate + L-Homocysteine <=> Tetrahydropteroyltri-L-glutamate + L-Methionine (R04405, EC 2.1.1.14). Catalysed by 5-methyltetrahydropteroyltriglutamate--homocysteine methyltransferase: metE (MPHLCCUG_00558).

Tryptophan biosynthesis, chorismate => tryptophan (module M00023, partly present)
(1) Chorismate => Anthranilate. Chorismate + Ammonia <=> Anthranilate + Pyruvate + H2O (R00985, EC 4.1.3.27). Catalysed by anthranilate synthase component I: trpE (MPHLCCUG_02801). Alternatively: Chorismate + L-Glutamine <=> Anthranilate + Pyruvate + L-Glutamate (R00986, EC 4.1.3.27). Catalysed by anthranilate synthase component I: trpE.
(2) Anthranilate => N-(5-Phospho-D-ribosyl)anthranilate. N-(5-Phospho-D-ribosyl)anthranilate + Diphosphate <=> Anthranilate + 5-Phospho-alpha-D-ribose 1-diphosphate (R01073, EC 2.4.2.18). Catalysed by anthranilate phosphoribosyltransferase: trpD (MPHLCCUG_03324).
(3) N-(5-Phospho-D-ribosyl)anthranilate <=> 1-(2-Carboxyphenylamino)-1-deoxy-D-ribulose 5-phosphate (R03509, EC 5.3.1.24). Catalysed by phosphoribosyl isomerase A: priA_1.
(4) 1-(2-Carboxyphenylamino)-1-deoxy-D-ribulose 5-phosphate => Indoleglycerol phosphate. 1-(2-Carboxyphenylamino)-1-deoxy-D-ribulose 5-phosphate <=> Indoleglycerol phosphate + CO2 + H2O (R03508, EC 4.1.1.48). Catalysed by indole-3-glycerol phosphate synthase: trpC (MPHLCCUG_02799).
(5) Indoleglycerol phosphate => L-Tryptophan. L-Serine + Indoleglycerol phosphate <=> L-Tryptophan + D-Glyceraldehyde 3-phosphate + H2O (R02722, EC 4.2.1.20). Catalysed by tryptophan synthase alpha chain: trpA (MPHLCCUG_02797); tryptophan synthase beta chain: trpB_2 (MPHLCCUG_02798); tryptophan synthase beta chain: trpB_1 (MPHLCCUG_02671).

Isoleucine biosynthesis, pyruvate => 2-oxobutanoate (module M00535, partly present)
(1) Pyruvate => (R)-2-Methylmalate. Reaction R07399.
(2) (R)-2-Methylmalate => 2-Methylmaleate. (R)-2-Methylmalate <=> 2-Methylmaleate + H2O (R03896, EC 4.2.1.35). Catalysed by 3-isopropylmalate/(R)-2-methylmalate dehydratase large subunit: leuC (MPHLCCUG_02059); 3-isopropylmalate/(R)-2-methylmalate dehydratase small subunit: leuD (MPHLCCUG_02060).
(3) 2-Methylmaleate => D-erythro-3-Methylmalate. 2-Methylmaleate + H2O <=> D-erythro-3-Methylmalate (R03898, EC 4.2.1.35). Catalysed by 3-isopropylmalate/(R)-2-methylmalate dehydratase large subunit: leuC; 3-isopropylmalate/(R)-2-methylmalate dehydratase small subunit: leuD.
(4) D-erythro-3-Methylmalate => 2-Oxobutanoate. 2-Oxobutanoate + CO2 + NADH + H+ <=> D-erythro-3-Methylmalate + NAD+ (R00994, EC 1.1.1.85). Catalysed by 3-isopropylmalate dehydrogenase: leuB (MPHLCCUG_02052).

Formaldehyde assimilation, ribulose monophosphate pathway (module M00345, partly present)
(1) D-Ribulose 5-phosphate + Formaldehyde <=> D-arabino-Hex-3-ulose 6-phosphate. Reaction R05338.
(2) D-arabino-Hex-3-ulose 6-phosphate <=> D-Fructose 6-phosphate. Reaction R05339.
(3) D-Fructose 6-phosphate <=> D-Fructose 1,6-bisphosphate. ATP + D-Fructose 6-phosphate <=> ADP + D-Fructose 1,6-bisphosphate (R00756, EC 2.7.1.11). Catalysed by 6-phosphofructokinase 2: pfkB (MPHLCCUG_04337); ATP-dependent phosphofructokinase / diphosphate-dependent phosphofructokinase: pfkA (MPHLCCUG_02028).
(4) D-Fructose 1,6-bisphosphate <=> D-Glyceraldehyde 3-phosphate. D-Fructose 1,6-bisphosphate <=> Glycerone phosphate + D-Glyceraldehyde 3-phosphate (R01068, EC 4.1.2.13). Catalysed by fructose-bisphosphate aldolase, class I: fda (MPHLCCUG_02741); fructose-bisphosphate aldolase, class II: fba (MPHLCCUG_04670).

Further reactions
L-Threonine => 2-Oxobutanoate. L-Threonine <=> 2-Oxobutanoate + Ammonia (R00996, EC 4.3.1.19). Catalysed by threonine dehydratase: tdcB (MPHLCCUG_02445), ilvA (MPHLCCUG_02836).
L-Methionine => S-Adenosyl-L-methionine. Orthophosphate + Diphosphate + S-Adenosyl-L-methionine <=> ATP + L-Methionine + H2O (R00177, EC 2.5.1.6). Catalysed by S-adenosylmethionine synthetase: metK (MPHLCCUG_02933).
Prephenate => Phenylpyruvate. Prephenate <=> Phenylpyruvate + H2O + CO2 (R01373, EC 4.2.1.51). Catalysed by prephenate dehydratase: pheA (MPHLCCUG_00181).
Phenylpyruvate => L-Phenylalanine. L-Phenylalanine + 2-Oxoglutarate <=> Phenylpyruvate + L-Glutamate (R00694, EC 2.6.1.9). Catalysed by histidinol-phosphate aminotransferase: pat, cobD.
3-(4-Hydroxyphenyl)pyruvate => L-Tyrosine. L-Tyrosine + 2-Oxoglutarate <=> 3-(4-Hydroxyphenyl)pyruvate + L-Glutamate (R00734, EC 2.6.1.9). Catalysed by histidinol-phosphate aminotransferase: pat, cobD.
L-Arogenate => L-Phenylalanine. L-Arogenate <=> L-Phenylalanine + H2O + CO2 (R00691, EC 4.2.1.51). Catalysed by prephenate dehydratase: pheA.
O-Acetyl-L-serine + Hydrogen sulfide => L-Cysteine. O-Acetyl-L-serine + Hydrogen sulfide <=> L-Cysteine + Acetate (R00897, EC 2.5.1.47). Catalysed by cysteine synthase: sbnA (MPHLCCUG_00384).
D-Ribose 5-phosphate => 5-Phospho-alpha-D-ribose 1-diphosphate. ATP + D-Ribose 5-phosphate <=> AMP + 5-Phospho-alpha-D-ribose 1-diphosphate (R01049, EC 2.7.6.1). Catalysed by ribose-phosphate pyrophosphokinase: prs (MPHLCCUG_04363).
L-Aspartate 4-semialdehyde => L-2,4-Diaminobutanoate. L-Glutamate + L-Aspartate 4-semialdehyde <=> 2-Oxoglutarate + L-2,4-Diaminobutanoate (R06977, EC 2.6.1.76). Catalysed by diaminobutyrate-2-oxoglutarate transaminase: ectB (MPHLCCUG_01414).
Pyruvate => Oxaloacetate. ATP + Pyruvate + HCO3- <=> ADP + Orthophosphate + Oxaloacetate (R00344, EC 6.4.1.1). Catalysed by pyruvate carboxylase: cfiB_1 (MPHLCCUG_00549), cfiB_2 (MPHLCCUG_02084).
3-Methyl-2-oxobutanoic acid => alpha-Isopropylmalate. alpha-Isopropylmalate + CoA <=> Acetyl-CoA + 3-Methyl-2-oxobutanoic acid + H2O (R01213, EC 2.3.3.13). Catalysed by 2-isopropylmalate synthase: leuA (MPHLCCUG_00329).
alpha-Isopropylmalate => (2R,3S)-3-Isopropylmalate. (2R,3S)-3-Isopropylmalate <=> alpha-Isopropylmalate (R10170, EC 4.2.1.33). Catalysed by 3-isopropylmalate/(R)-2-methylmalate dehydratase large subunit: leuC; 3-isopropylmalate/(R)-2-methylmalate dehydratase small subunit: leuD.
(2R,3S)-3-Isopropylmalate => 4-Methyl-2-oxopentanoate. (2R,3S)-3-Isopropylmalate + NAD+ <=> 4-Methyl-2-oxopentanoate + CO2 + NADH + H+ (R10052, EC 1.1.1.85). Catalysed by 3-isopropylmalate dehydrogenase: leuB.
L-Aspartate => L-Asparagine. ATP + L-Aspartate + L-Glutamine + H2O <=> AMP + Diphosphate + L-Asparagine + L-Glutamate (R00578, EC 6.3.5.4). Catalysed by asparagine synthase (glutamine-hydrolysing): asnB_1 (MPHLCCUG_02218), asnB_2 (MPHLCCUG_03333).
L-Glutamate => L-Glutamine. ATP + L-Glutamate + Ammonia <=> ADP + Orthophosphate + L-Glutamine (R00253, EC 6.3.1.2). Catalysed by glutamine synthetase: glnT_1 (MPHLCCUG_00335), glnA_1 (MPHLCCUG_01103), glnA_2 (MPHLCCUG_02220), glnA_3 (MPHLCCUG_02419), puuA (MPHLCCUG_02429), glnA_4 (MPHLCCUG_03353), glnA_5 (MPHLCCUG_03359).
L-Glutamine => L-Glutamate. 2 L-Glutamate + NADP+ <=> L-Glutamine + 2-Oxoglutarate + NADPH + H+ (R00114, EC 1.4.1.13). Catalysed by glutamate synthase (NADPH) large chain: gltB_1 (MPHLCCUG_00143), gltB_5 (MPHLCCUG_02792); glutamate synthase (NADPH) small chain: gltB_2 (MPHLCCUG_00144), gltB_4 (MPHLCCUG_02791).
L-Threonine <=> Glycine. L-Threonine <=> Glycine + Acetaldehyde (R00751, EC 4.1.2.48). Catalysed by threonine aldolase: ltaE (MPHLCCUG_05033).
Glycine <=> L-Serine. 5,10-Methylenetetrahydrofolate + Glycine + H2O <=> Tetrahydrofolate + L-Serine (R00945, EC 2.1.2.1). Catalysed by glycine hydroxymethyltransferase: glyA (MPHLCCUG_04246).
L-Serine => Pyruvate. L-Serine <=> Pyruvate + Ammonia (R00220, EC 4.3.1.19). Catalysed by threonine dehydratase: tdcB, ilvA.
2-Oxoglutarate <=> L-Glutamate. L-Alanine + 2-Oxoglutarate <=> Pyruvate + L-Glutamate (R00258, EC 2.6.1.2). Catalysed by alanine-synthesizing transaminase: alaA (MPHLCCUG_04717).
(S)-1-Pyrroline-5-carboxylate => L-Proline. L-Proline + NAD+ <=> (S)-1-Pyrroline-5-carboxylate + NADH + H+ (R01248, EC 1.5.1.2). Catalysed by pyrroline-5-carboxylate reductase: proC.
O-Phospho-L-serine => L-Cysteine. O-Phospho-L-serine + Hydrogen sulfide <=> L-Cysteine + Orthophosphate (R07274, EC 2.5.1.47). Catalysed by cysteine synthase: sbnA.
L-Histidinol => L-Histidine. L-Histidinol + 2 NAD+ + H2O <=> L-Histidine + 2 NADH + 2 H+ (R01158, EC 1.1.1.23). Catalysed by histidinol dehydrogenase: hisD.
L-Leucine <=> 4-Methyl-2-oxopentanoate. L-Leucine + 2-Oxoglutarate <=> 4-Methyl-2-oxopentanoate + L-Glutamate (R01090, EC 2.6.1.42). Catalysed by branched-chain amino acid aminotransferase: ilvE.

Modules complete in this genome
Valine/isoleucine biosynthesis, pyruvate => valine / 2-oxobutanoate => isoleucine (M00019)
Serine biosynthesis, glycerate-3P => serine (M00020)
Shikimate pathway, phosphoenolpyruvate + erythrose-4P => chorismate (M00022)
Histidine biosynthesis, PRPP => histidine (M00026)
Ornithine biosynthesis, glutamate => ornithine (M00028)
Ectoine biosynthesis, aspartate => ectoine (M00033)
Cysteine biosynthesis, homocysteine + serine => cysteine (M00338)
Citrate cycle, first carbon oxidation, oxaloacetate => 2-oxoglutarate (M00010)
Glycolysis, core module involving three-carbon compounds (M00002)
PRPP biosynthesis, ribose-5P => PRPP (M00005)
Pentose phosphate pathway, non-oxidative phase, fructose-6P => ribose-5P (M00007)
Proline biosynthesis, glutamate => proline (M00015)
Lysine biosynthesis, succinyl-DAP pathway, aspartate => lysine (M00016)
Threonine biosynthesis, aspartate => homoserine => threonine (M00018)
Isoleucine biosynthesis, threonine => 2-oxobutanoate => isoleucine (M00570)
Leucine biosynthesis, 2-oxoisovalerate => 2-oxoisocaproate (M00432)
Arginine biosynthesis, ornithine => arginine (M00844)
